One subsystem of AGORA2 Helicobacter pylori NQ4161, a genome-scale metabolic model of Helicobacter pylori NQ4161, version 2.01: 20 reactions and 17 genes.
Reactions are grouped by the subsystem they have in other AGORA2 strains.

1. arabinose isomerase, EC 5.3.1.3
   D-Arabinose ⇌ D-ribulose  (cytoplasm)

2. D-ribulokinase (reversible), EC 2.7.1.16, 2.7.1.47
   ATP + D-ribulose ⇌ ADP + H+ + D-ribulose 5-phosphate(2-)  (cytoplasm)
   Genes: AYS35_RS06260 or WP_000733543.1

3. Ribulose 5-Phosphate 3-Epimerase, EC 5.1.3.1
   D-ribulose 5-phosphate(2-) ⇌ D-xylulose 5-phosphate(2-)  (cytoplasm)
   Genes: AYS35_RS05430 or WP_000861402.1

4. D-xylulose-5-phosphate:thiamin diphosphate glycolaldehydetransferase
   H+ + Thiamine diphosphate + D-xylulose 5-phosphate(2-) ⇌ alpha,beta-Dihydroxyethyl-ThDP + Glyceraldehyde 3-phosphate  (cytoplasm)
   Genes: WP_001875707.1

5. Transaldolase, EC 2.2.1.2
   Glyceraldehyde 3-phosphate + Sedoheptulose 7-phosphate ⇌ D-Erythrose 4-phosphate + D-Fructose 6-phosphate  (cytoplasm)
   Genes: 992030.3.1649_41.peg

6. Sedoheptulose 1,7-bisphosphate D-glyceraldehyde-3-phosphate-lyase, EC 4.1.2.13
   Sedoheptulose 1,7-bisphosphate ⇌ Dihydroxyacetone phosphate + D-Erythrose 4-phosphate  (cytoplasm)
   Genes: AYS35_RS01125

7. Transketolase, EC 2.2.1.1
   D-Erythrose 4-phosphate + D-xylulose 5-phosphate(2-) ⇌ D-Fructose 6-phosphate + Glyceraldehyde 3-phosphate  (cytoplasm)
   Genes: 992030.3.823_42.peg

8. Transketolase, EC 2.2.1.1
   alpha-D-Ribose 5-phosphate + D-xylulose 5-phosphate(2-) ⇌ Glyceraldehyde 3-phosphate + Sedoheptulose 7-phosphate  (cytoplasm)
   Genes: 992030.3.823_42.peg

9. Ribose-5-Phosphate Isomerase, EC 5.3.1.6
   alpha-D-Ribose 5-phosphate ⇌ D-ribulose 5-phosphate(2-)  (cytoplasm)
   Genes: 992030.3.1000_40.peg

10. beta-D-Glucose-6-phosphateNADP+ 1-oxoreductase, EC 1.1.1.49
   beta-D-glucose 6-phosphate + NADP+ ⇌ 6-phospho-D-glucono-1,5-lactone + H+ + NADPH  (cytoplasm)
   Genes: 992030.3.76_46.peg

11. Glucose 6-Phosphate Dehydrogenase, EC 1.1.1.363, 1.1.1.49
   D-Glucose 6-phosphate + NADP+ ⇌ 6-phospho-D-glucono-1,5-lactone + H+ + NADPH  (cytoplasm)
   Genes: 992030.3.76_46.peg

12. 6-Phosphogluconolactonase, EC 3.1.1.31
   6-phospho-D-glucono-1,5-lactone + H2O → 6-Phospho-D-gluconate + H+  (cytoplasm)
   Genes: 992030.3.77_31.peg

13. 6-phosphogluconate dehydratase, EC 4.2.1.12
   6-Phospho-D-gluconate → 2-Dehydro-3-deoxy-D-gluconate 6-phosphate + H2O  (cytoplasm)
   Genes: 992030.3.75_2.peg

14. 2-dehydro-3-deoxy-phosphogluconate aldolase, EC 4.1.2.14
   2-Dehydro-3-deoxy-D-gluconate 6-phosphate → Glyceraldehyde 3-phosphate + Pyruvate  (cytoplasm)

15. Glucose dehydrogenase (ubiquinone-8 as acceptor), periplasmatic
   D-glucose [periplasm] + H2O [periplasm] + Ubiquinone-8 [cytoplasm] → D-gluconate [periplasm] + H+ [periplasm] + Ubiquinol-8 [cytoplasm]

16. gluconokinase, EC 2.7.1.12
   ATP + D-gluconate → 6-Phospho-D-gluconate + ADP + H+  (cytoplasm)

17. ATP:Sedoheptulose 1-Phosphotransferase, EC 2.7.1.3
   Sedoheptulose + ATP ⇌ Sedoheptulose 1-phosphate + ADP + H+  (cytoplasm)
   Genes: WP_000016171.1

18. Phosphopentomutase, EC 5.4.2.-, 5.4.2.2, 5.4.2.7
   alpha-D-Ribose 1-phosphate ⇌ alpha-D-Ribose 5-phosphate  (cytoplasm)
   Genes: AYS35_RS00805 or WP_001172167.1

19. Phosphoribosylpyrophosphate Synthetase, EC 2.7.6.1
   ATP + alpha-D-Ribose 5-phosphate ⇌ AMP + H+ + 5-Phospho-alpha-D-ribose 1-diphosphate  (cytoplasm)
   Genes: AYS35_RS02310 or WP_001873239.1

20. 2-Deoxy-D-Ribose 1-Phosphate 1, 5-Phosphomutase Ec:5.4.2.7
   2-Deoxy-D-ribose 1-phosphate ⇌ 2-deoxy-D-ribose 5-phosphate(2-)  (cytoplasm)
   Genes: WP_001172167.1 or AYS35_RS00805

Subsystem: Pentose phosphate pathway